# Cardiolipin Biosynthesis CL(a-13:0/18:2(9Z,11Z)/a-13:0/a-17:0)[rac] (SMP0351532)

Organism: Homo sapiens
Category: Metabolite Pathway / Metabolic

## Reactions among these elements
1. Dihydroxyacetone phosphate + NADH => Glycerol 3-phosphate + NAD; catalysed by Glycerol-3-phosphate dehydrogenase [NAD(+)], cytoplasmic (GPD1)
2. Anteisotridecanoyl-CoA + Glycerol 3-phosphate => Coenzyme A + LysoPA(a-13:0/0:0); catalysed by Glycerol-3-phosphate acyltransferase (GPAM)
3. LysoPA(a-13:0/0:0) + (9Z,11Z)-Octadecadienoyl-CoA => PA(a-13:0/18:2(9Z,11Z)) + Coenzyme A; catalysed by 1-Acyl-sn-glycerol-3-phosphate acyltransferase epsilon (AGPAT5)
4. Cytidine triphosphate + PA(a-13:0/18:2(9Z,11Z)) => Pyrophosphate + CDP-DG(a-13:0/18:2(9Z,11Z)); catalysed by Phosphatidate cytidylyltransferase 2 (CDS2)
5. CDP-DG(a-13:0/18:2(9Z,11Z)) + Glycerol 3-phosphate => PGP(a-13:0/18:2(9Z,11Z)) + Cytidine monophosphate; catalysed by CDP-diacylglycerol--glycerol-3-phosphate 3-phosphatidyltransferase, mitochondrial (PGS1)

## Proteins
Glycerol-3-phosphate dehydrogenase [NAD(+)], cytoplasmic (GPD1, P21695); 1-Acyl-sn-glycerol-3-phosphate acyltransferase epsilon (AGPAT5, Q9NUQ2); Phosphatidate cytidylyltransferase 2 (CDS2, O95674); CDP-diacylglycerol--glycerol-3-phosphate 3-phosphatidyltransferase, mitochondrial (PGS1, Q32NB8); Phosphatidylglycerophosphatase and protein-tyrosine phosphatase 1 (PTPMT1, Q8WUK0); Cardiolipin synthase (CRLS1, Q9UJA2); Glycerol-3-phosphate acyltransferase

## Genes in the diagram
GPAM

## Metabolites
(9Z,11Z)-Octadecadienoyl-CoA; Anteisotridecanoyl-CoA; CDP-DG(a-13:0/18:2(9Z,11Z)); CDP-DG(a-13:0/a-17:0); Coenzyme A; Cytidine monophosphate; Cytidine triphosphate; Dihydroxyacetone phosphate; Glycerol 3-phosphate; Hydrogen Ion; LysoPA(a-13:0/0:0); NAD; NADH; PA(a-13:0/18:2(9Z,11Z)); PG(16:0/16:0); PGP(a-13:0/18:2(9Z,11Z)); Phosphate; Pyrophosphate; Water

## Description
Cardiolipin (CL) is an important component of the inner mitochondrial membrane where it constitutes about 20% of the total lipid composition. It is essential for the optimal function of numerous enzymes that are involved in mitochondrial energy metabolism (Wikipedia). Cardiolipin biosynthesis occurs mainly in the mitochondria, but there also exists an alternative synthesis route for CDP-diacylglycerol that takes place in the endoplasmic reticulum. This second route may supplement this pathway. All membrane-localized enzymes are coloured dark green in the image. First, dihydroxyacetone phosphate (or glycerone phosphate) from glycolysis is used by the cytosolic enzyme glycerol-3-phosphate dehydrogenase [NAD(+)] to synthesize sn-glycerol 3-phosphate. Second, the mitochondrial outer membrane enzyme glycerol-3-phosphate acyltransferase esterifies an acyl-group to the sn-1 position of sn-glycerol 3-phosphate to form 1-acyl-sn-glycerol 3-phosphate (lysophosphatidic acid or LPA). Third, the enzyme 1-acyl-sn-glycerol-3-phosphate acyltransferase converts LPA into phosphatidic acid (PA or 1,2-diacyl-sn-glycerol 3-phosphate) by esterifying an acyl-group to the sn-2 position of the glycerol backbone. PA is then transferred to the inner mitochondrial membrane to continue cardiolipin synthesis. Fourth, magnesium-dependent phosphatidate cytidylyltransferase catalyzes the conversion of PA into CDP-diacylglycerol. Fifth, CDP-diacylglycerol--glycerol-3-phosphate 3-phosphatidyltransferase synthesizes phosphatidylglycerophosphate (PGP). Sixth, phosphatidylglycerophosphatase and protein-tyrosine phosphatase dephosphorylates PGP to form phosphatidylglycerol (PG). Last, cardiolipin synthase catalyzes the synthesis of cardiolipin by transferring a phosphatidyl group from a second CDP-diacylglycerol to PG. It requires a divalent metal cation cofactor.

## References
PMID 16678169, PMID 21173190, PMID 22409430, PMID 18238778, PMID 16460752, PMID 24549054, PMID 7772607, PMID 14702039, PMID 17974005